One subsystem of GintestinalisAssemblageEP15 (maureencarey/paradigm), a genome-scale metabolic model of an organism or community that the file does not name: 16 reactions and 6 genes.
The model file names no subsystems; reactions are grouped by the subsystem or pathway that their identifiers have in BiGG, VMH, KEGG or MetaCyc, so a group may be only a fragment of its pathway.

- ADP-D-glycero-D-manno-heptose → ADP-L-glycero-D-manno-heptose in the cytoplasm. ADP-D-glycero-D-manno-heptose epimerase (EC 5.1.3.20), encoded by GLP15_4908-t26_1-p1. Rhea 17577, 17579; KEGG R05176; MetaNetX MNXR95551.
- ATP [cytoplasm] + Core oligosaccharide lipid A diphosphate [extracellular] + H2O [cytoplasm] → ADP [cytoplasm] + Core oligosaccharide lipid A diphosphate [extracellular] + H+ [cytoplasm] + Phosphate [cytoplasm]. Core oligosaccharide lipid A diphosphate transport via ABC system (periplasm to extracellular), encoded by GLP15_2369-t26_1-p1 or GLP15_3377-t26_1-p1. MetaNetX MNXR96843.
- ATP [cytoplasm] + (enterobacterial common antigen)x4 core oligosaccharide lipid A [extracellular] + H2O [cytoplasm] → ADP [cytoplasm] + (enterobacterial common antigen)x4 core oligosaccharide lipid A [extracellular] + H+ [cytoplasm] + Phosphate [cytoplasm]. Enterobacterial common antigen (x4) core oligosaccharide lipid A transport via ABC system (periplasm to extracellular), encoded by GLP15_2369-t26_1-p1 or GLP15_3377-t26_1-p1. MetaNetX MNXR97871.
- Periplasmic lipid A binding protein [periplasm] + 1' Phosphoethanolamin lipidIVa [extracellular] → 1' Phosphoethanolamin lipidIVa [periplasm]. Phosphoethanolamine lipid IVa transport via vector periplasm to extracellular, encoded by GLP15_2369-t26_1-p1 or GLP15_3377-t26_1-p1. MetaNetX MNXR97924.
- ATP [cytoplasm] + H2O [cytoplasm] + Heptosyl-glucosyl-heptosyl-heptosyl-kdo2-lipidA [cytoplasm] → ADP [cytoplasm] + H+ [cytoplasm] + Heptosyl-glucosyl-heptosyl-heptosyl-kdo2-lipidA [periplasm] + Phosphate [cytoplasm]. Geobacter metallireucens modelified lipid A transport via ABC system (periplasm), encoded by GLP15_4701-t26_1-p1. MetaNetX MNXR100373.
- ATP [cytoplasm] + H2O [cytoplasm] + Heptosyl-glucosyl-heptosyl-heptosyl-kdo2-lipidA (glucosediamine) [cytoplasm] → ADP [cytoplasm] + H+ [cytoplasm] + Heptosyl-glucosyl-heptosyl-heptosyl-kdo2-lipidA (glucosediamine) [periplasm] + Phosphate [cytoplasm]. Geobacter metallireucens modelified lipid A transport via ABC system (periplasm), encoded by GLP15_4701-t26_1-p1. MetaNetX MNXR100375.
- ATP [cytoplasm] + Phosphoethanolamine KDO(2)-lipid (A) [extracellular] + H2O [cytoplasm] → ADP [cytoplasm] + Phosphoethanolamine KDO(2)-lipid (A) [extracellular] + H+ [cytoplasm] + Phosphate [cytoplasm]. Phosphoethanolamine lipid A transport via ABC system (periplasm to extracellular), encoded by GLP15_2369-t26_1-p1 or GLP15_3377-t26_1-p1. MetaNetX MNXR97922.
- ATP [cytoplasm] + H2O [cytoplasm] + KDO(2)-lipid IV(A) [extracellular] → ADP [cytoplasm] + H+ [cytoplasm] + KDO(2)-lipid IV(A) [cytoplasm] + Phosphate [cytoplasm]. KDO(2)-lipid IV A transport via ABC system (periplasm to extracellular), encoded by GLP15_2369-t26_1-p1 or GLP15_3377-t26_1-p1. MetaNetX MNXR100900.
- ATP [cytoplasm] + H2O [cytoplasm] + (O16 antigen)x4 core oligosaccharide lipid A [extracellular] → ADP [cytoplasm] + H+ [cytoplasm] + (O16 antigen)x4 core oligosaccharide lipid A [extracellular] + Phosphate [cytoplasm]. O16 antigen (x4) core oligosaccharide lipid A transport via ABC system (periplasm to extracellular), encoded by GLP15_2369-t26_1-p1 or GLP15_3377-t26_1-p1. MetaNetX MNXR102075.
- 4-Amino-4-deoxy-L-arabinose modified core oligosaccharide lipid A [extracellular] + ATP [cytoplasm] + H2O [cytoplasm] → 4-Amino-4-deoxy-L-arabinose modified core oligosaccharide lipid A [extracellular] + ADP [cytoplasm] + H+ [cytoplasm] + Phosphate [cytoplasm]. Arabinose modified core oligosaccharide lipid A transport via ABC system (periplasm to extracellular), encoded by GLP15_2369-t26_1-p1 or GLP15_3377-t26_1-p1. MetaNetX MNXR95378.
- ATP [cytoplasm] + H2O [cytoplasm] + Cold adapted KDO(2)-lipid (A) [extracellular] → ADP [cytoplasm] + H+ [cytoplasm] + Cold adapted KDO(2)-lipid (A) [cytoplasm] + Phosphate [cytoplasm]. Cold lipid A transport via ABC system (periplasm to extracellular), encoded by GLP15_2369-t26_1-p1 or GLP15_3377-t26_1-p1. MetaNetX MNXR96766.
- ATP [cytoplasm] + H2O [cytoplasm] + Cold adapted KDO(2)-lipid (A) [cytoplasm] → ADP [cytoplasm] + H+ [cytoplasm] + Cold adapted KDO(2)-lipid (A) [extracellular] + Phosphate [cytoplasm]. Lipid (cold) A transport via ABC system (periplasm), encoded by GLP15_1629-t26_1-p1 or GLP15_3467-t26_1-p1 or GLP15_4701-t26_1-p1. MetaNetX MNXR101077.
- ATP [cytoplasm] + H2O [cytoplasm] + KDO(2)-lipid (A) [cytoplasm] → ADP [cytoplasm] + H+ [cytoplasm] + KDO(2)-lipid (A) [extracellular] + Phosphate [cytoplasm]. Lipid A transport via ABC system (periplasm), encoded by GLP15_1629-t26_1-p1 or GLP15_3467-t26_1-p1 or GLP15_4701-t26_1-p1. Rhea 35253, 35251; MetaNetX MNXR101082.
- ATP [cytoplasm] + H2O [cytoplasm] + KDO(2)-lipid (A) [extracellular] → ADP [cytoplasm] + H+ [cytoplasm] + KDO(2)-lipid (A) [cytoplasm] + Phosphate [cytoplasm]. Lipid A transport via ABC system (periplasm to extracellular), encoded by GLP15_2369-t26_1-p1 or GLP15_3377-t26_1-p1. MetaNetX MNXR101083.
- ATP [cytoplasm] + Core oligosaccharide lipid A [cytoplasm] + H2O [cytoplasm] → ADP [cytoplasm] + Core oligosaccharide lipid A [extracellular] + H+ [cytoplasm] + Phosphate [cytoplasm]. Core oligosaccharide lipid A transport via ABC system (periplasm), encoded by GLP15_1629-t26_1-p1 or GLP15_3467-t26_1-p1 or GLP15_4701-t26_1-p1. MetaNetX MNXR96844.
- ATP [cytoplasm] + Core oligosaccharide lipid A [extracellular] + H2O [cytoplasm] → ADP [cytoplasm] + Core oligosaccharide lipid A [cytoplasm] + H+ [cytoplasm] + Phosphate [cytoplasm]. Core oligosaccharide lipid A transport via ABC system (periplasm to extracellular), encoded by GLP15_2369-t26_1-p1 or GLP15_3377-t26_1-p1. MetaNetX MNXR96845.

Genes: GLP15_4908-t26_1-p1, GLP15_2369-t26_1-p1, GLP15_3377-t26_1-p1, GLP15_1629-t26_1-p1, GLP15_3467-t26_1-p1, GLP15_4701-t26_1-p1

Subsystem: Lipopolysaccharide Biosynthesis / Recycling